Cardiolipin Biosynthesis CL(18:1(9Z)/18:2(9Z,12Z)/20:4(5Z,8Z,11Z,14Z)/22:5(7Z,10Z,13Z,16Z,19Z)) (SMP0292339)

Organism: Mus musculus
Category: Metabolite Pathway / Metabolic

Reactions among these elements
1. Dihydroxyacetone phosphate + NADH => Glycerol 3-phosphate + NAD; catalyst: Glycerol-3-phosphate dehydrogenase [NAD(+)], cytoplasmic (Gpd1)
2. Oleoyl-CoA + Glycerol 3-phosphate => Coenzyme A + LysoPA(18:1(9Z)/0:0); catalyst: Glycerol-3-phosphate acyltransferase (Gpam), glycerol-3-phosphate acyltransferase
3. LysoPA(18:1(9Z)/0:0) + Linoleoyl-CoA => PA(18:1(9Z)/18:2(9Z,12Z)) + Coenzyme A; catalyst: 1-Acyl-sn-glycerol-3-phosphate acyltransferase epsilon (Agpat5)
4. Cytidine triphosphate + PA(18:1(9Z)/18:2(9Z,12Z)) => Pyrophosphate + CDP-DG(18:1(9Z)/18:2(9Z,12Z)); catalyst: Phosphatidate cytidylyltransferase 2 (Cds2)
5. CDP-DG(18:1(9Z)/18:2(9Z,12Z)) + Glycerol 3-phosphate => PGP(18:1(9Z)/18:2(9Z,12Z)) + Cytidine monophosphate; catalyst: CDP-diacylglycerol--glycerol-3-phosphate 3-phosphatidyltransferase, mitochondrial (Pgs1)

Proteins
Glycerol-3-phosphate dehydrogenase [NAD(+)], cytoplasmic (Gpd1, P13707); Glycerol-3-phosphate dehydrogenase [NAD(+)], cytoplasmic (Gpd1, Q5DTS5); 1-Acyl-sn-glycerol-3-phosphate acyltransferase epsilon (Agpat5, Q9D1E8); 1-acyl-sn-glycerol-3-phosphate acyltransferase epsilon (Agpat5, Q8CGN6); Phosphatidate cytidylyltransferase 2 (Cds2, Q99L43); Phosphatidate cytidylyltransferase 2 (Cds2, Q6NSU1); CDP-diacylglycerol--glycerol-3-phosphate 3-phosphatidyltransferase, mitochondrial (Pgs1, Q8BHF7); CDP-diacylglycerol--glycerol-3-phosphate 3-phosphatidyltransferase, mitochondrial (Pgs1, Q8R4R7); Phosphatidylglycerophosphatase and protein-tyrosine phosphatase 1 (Ptpmt1, Q66GT5); Phosphatidylglycerophosphatase and protein-tyrosine phosphatase 1 (Ptpmt1, Q9D622); Glycerol-3-phosphate acyltransferase; Cardiolipin synthase

Genes in the diagram
Gpam, Crls1

Metabolites
CDP-DG(18:1(9Z)/18:2(9Z,12Z)); CDP-DG(20:4(5Z,8Z,11Z,14Z)/22:5(7Z,10Z,13Z,16Z,19Z)); Coenzyme A; Cytidine monophosphate; Cytidine triphosphate; Dihydroxyacetone phosphate; Glycerol 3-phosphate; Hydrogen Ion; Linoleoyl-CoA; LysoPA(18:1(9Z)/0:0); NAD; NADH; Oleoyl-CoA; PA(18:1(9Z)/18:2(9Z,12Z)); PG(16:0/16:0); PGP(18:1(9Z)/18:2(9Z,12Z)); Phosphate; Pyrophosphate; Water

Summary
Cardiolipin (CL) is an important component of the inner mitochondrial membrane where it constitutes about 20% of the total lipid composition. It is essential for the optimal function of numerous enzymes that are involved in mitochondrial energy metabolism (Wikipedia). Cardiolipin biosynthesis occurs mainly in the mitochondria, but there also exists an alternative synthesis route for CDP-diacylglycerol that takes place in the endoplasmic reticulum. This second route may supplement this pathway. All membrane-localized enzymes are coloured dark green in the image. First, dihydroxyacetone phosphate (or glycerone phosphate) from glycolysis is used by the cytosolic enzyme glycerol-3-phosphate dehydrogenase [NAD(+)] to synthesize sn-glycerol 3-phosphate. Second, the mitochondrial outer membrane enzyme glycerol-3-phosphate acyltransferase esterifies an acyl-group to the sn-1 position of sn-glycerol 3-phosphate to form 1-acyl-sn-glycerol 3-phosphate (lysophosphatidic acid or LPA). Third, the enzyme 1-acyl-sn-glycerol-3-phosphate acyltransferase converts LPA into phosphatidic acid (PA or 1,2-diacyl-sn-glycerol 3-phosphate) by esterifying an acyl-group to the sn-2 position of the glycerol backbone. PA is then transferred to the inner mitochondrial membrane to continue cardiolipin synthesis. Fourth, magnesium-dependent phosphatidate cytidylyltransferase catalyzes the conversion of PA into CDP-diacylglycerol. Fifth, CDP-diacylglycerol--glycerol-3-phosphate 3-phosphatidyltransferase synthesizes phosphatidylglycerophosphate (PGP). Sixth, phosphatidylglycerophosphatase and protein-tyrosine phosphatase dephosphorylates PGP to form phosphatidylglycerol (PG). Last, cardiolipin synthase catalyzes the synthesis of cardiolipin by transferring a phosphatidyl group from a second CDP-diacylglycerol to PG. It requires a divalent metal cation cofactor.

References
PMID 3027100, PMID 3755721, PMID 3015943, PMID 1721057, PMID 16682971, PMID 16141072